S-(6-hydroxy-4-methylhexan-4-yl)-L-cysteinylglycine degradation in an organism or community that the file does not name
Subsystem of MJR8396C (wtscott31/megasphaera-mjr8396c-gem), a genome-scale metabolic model of an organism or community that the file does not name. It holds 7 reactions and 5 genes.

reaction | equation | compartment | EC | gene rule | PMID
L-Cysteine hydrogen-sulfide-lyase (deaminating; pyruvate-forming) | H2O + L-Cysteine -> H+ + Pyruvate + NH3 + H2S | cytosol | 4.4.1.1, 4.4.1.28 | KQ958157_1_3 or KQ958184_1_12 or KQ958206_1_67 or KQ958209_1_22 or KQ958210_1_53 | -
L-Cystine L-Cysteine-lyase (deaminating) | H2O + L-Cystine <-> Pyruvate + NH3 + Thiocysteine | cytosol | 4.4.1.1, 4.4.1.28 | KQ958157_1_3 or KQ958184_1_12 or KQ958206_1_67 or KQ958209_1_22 or KQ958210_1_53 | -
Cystathionine L-homocysteine-lyase (deaminating) | H2O + Cystathionine -> Pyruvate + NH3 + Homocysteine | cytosol | 4.4.1.13 | KQ958184_1_12 or KQ958209_1_22 or KQ958210_1_53 | -
Selenocystathionine L-homocysteine-lyase (deaminating) | H2O + Selenocystathionine -> Pyruvate + NH3 + Selenohomocysteine | cytosol | 4.4.1.13 | KQ958184_1_12 or KQ958209_1_22 or KQ958210_1_53 | -
S-Alkyl-L-cysteine alkylthiol-lyase (deaminating) | H2O + H+ + S-Alkyl-L-cysteine -> Pyruvate + NH3 + Alkyl thiol | cytosol | 4.4.1.13 | KQ958184_1_12 or KQ958209_1_22 or KQ958210_1_53 | -
RS-CH2-CH(NH3+)COO- thiol-lyase (deaminating) | H2O + H+ + S-Aryl-L-cysteine -> Pyruvate + NH3 + RSH | cytosol | 4.4.1.13 | KQ958184_1_12 or KQ958209_1_22 or KQ958210_1_53 | -
L-cystathionine L-homocysteine-lyase (deaminating; pyruvate-forming) | H2O + (2R)-2-azaniumyl-4-{[(2R)-2-azaniumyl-2-carboxylatoethyl]sulfanyl}butanoate -> Pyruvate + NH3 + Homocysteine | cytosol | 4.4.1.13 | KQ958184_1_12 or KQ958209_1_22 or KQ958210_1_53 | -